32022.895 (emmamglass/PATHGENN): D-Alanine metabolism
Organism: Campylobacter jejuni subsp. jejuni
3 reactions and 4 genes.
The model file names no subsystems; reactions are grouped by the subsystem or pathway that their identifiers have in BiGG, VMH, KEGG or MetaCyc, so a group may be only a fragment of its pathway.
The model names genes by KEGG entries, such as cjer:H730_05405. These are probably homologs, not this organism's own genes.

1. ALAR (rxn38030_c), EC 5.1.1.1
   L-Alanine <-> D-Alanine  (cytosol)
   Genes: cjer:H730_05405

2. D-Alanine:poly(ribitol phosphate) ligase (AMP-forming) (rxn06227_c), EC 6.1.1.13
   (Ribitol phosphate)n + ATP + D-Alanine <-> O-D-Alanyl-poly(ribitol phosphate) + PPi + AMP + H+  (cytosol)
   Genes: ccc:G157_02290 or cff:CFF8240_1464

3. ALAALAr (rxn38070_c), EC 6.3.2.4
   ATP + 2 D-Alanine -> ADP + Phosphate + H+ + Ala-Ala  (cytosol)
   Genes: cjer:H730_04885

Genes: cjer:H730_05405, ccc:G157_02290, cff:CFF8240_1464, cjer:H730_04885